One subsystem of AGORA2 Acinetobacter baumannii WC 348, a genome-scale metabolic model of Acinetobacter baumannii WC 348, version 2.01: 3 reactions and 4 genes.

1. D-Fructose 1-Phosphate D-Glyceraldehyde-3-Phosphate-Lyase, EC 4.1.2.13
   D-Fructose 1-phosphate <=> Dihydroxyacetone phosphate + D-Glyceraldehyde  (cytosol)
   Genes: ACINWC348_RS13570

2. Phosphomannomutase, EC 5.4.2.8
   D-Mannose 1-phosphate <=> D-Mannose 6-phosphate  (cytosol)
   Genes: ACINWC348_RS07295 or ACINWC348_RS15995

3. Mannose-6-Phosphate Isomerase, EC 5.3.1.8
   D-Mannose 6-phosphate <=> D-Fructose 6-phosphate  (cytosol)
   Genes: ACINWC348_RS07650

Subsystem: Fructose and mannose metabolism